AGORA 1.03 Butyrivibrio crossotus DSM 2876: Peptide metabolism
Organism: Butyrivibrio crossotus DSM 2876
18 reactions and 4 genes.

reaction | equation | compartment | EC | gene rule | PMID
ALAASP1c: Hydrolysis of L-alanyl-L-aspartate | L-alanyl-L-aspartate + H2O <=> L-alanine + L-aspartate(1-) | cytosol | - | 511680.4.peg.1118 or (511680.4.peg.1171 and 511680.4.peg.1172) or 511680.4.peg.144 | -
ALAGLN1c: Hydrolysis of L-alanyl-L-glutamine | L-alanyl-L-glutamine + H2O <=> L-alanine + L-glutamine | cytosol | - | 511680.4.peg.1118 or (511680.4.peg.1171 and 511680.4.peg.1172) or 511680.4.peg.144 | -
ALAGLU1c: Hydrolysis of L-alanyl-L-glutamate | L-alanyl-L-glutamate + H2O <=> L-alanine + L-glutamate(1-) | cytosol | - | 511680.4.peg.1118 or (511680.4.peg.1171 and 511680.4.peg.1172) or 511680.4.peg.144 | -
ALAGLY1c: Hydrolysis of L-alanylglycine | L-alanylglycine + H2O <=> L-alanine + Glycine | cytosol | - | 511680.4.peg.1118 or (511680.4.peg.1171 and 511680.4.peg.1172) or 511680.4.peg.144 | -
ALAHIS1c: Hydrolysis of L-alanyl-L-histidine | L-alanyl-L-histidine + H2O <=> L-alanine + L-histidine | cytosol | - | 511680.4.peg.1118 or (511680.4.peg.1171 and 511680.4.peg.1172) or 511680.4.peg.144 | -
ALALEU1c: Hydrolysis of L-alanyl-L-leucine | L-alanyl-L-leucine + H2O <=> L-alanine + L-leucine | cytosol | - | 511680.4.peg.1118 or (511680.4.peg.1171 and 511680.4.peg.1172) or 511680.4.peg.144 | -
ALATHR1c: Hydrolysis of L-alanyl-L-threonine | L-alanyl-L-threonine + H2O <=> L-alanine + L-threonine | cytosol | - | 511680.4.peg.1118 or (511680.4.peg.1171 and 511680.4.peg.1172) or 511680.4.peg.144 | -
METALA1c: Hydrolysis of L-methionyl-L-alanine | H2O + L-methionyl-L-alanine <=> L-alanine + L-methionine | cytosol | - | 511680.4.peg.1118 or (511680.4.peg.1171 and 511680.4.peg.1172) or 511680.4.peg.144 | -
GLYMET1c: Hydrolysis of Glycyl-L-methionine | Glycyl-L-methionine + H2O <=> Glycine + L-methionine | cytosol | - | 511680.4.peg.1118 or (511680.4.peg.1171 and 511680.4.peg.1172) or 511680.4.peg.144 | -
GLYASN1c: Hydrolysis of Glycyl-L-asparagine | Glycyl-L-asparagine + H2O <=> L-asparagine + Glycine | cytosol | - | 511680.4.peg.1118 or (511680.4.peg.1171 and 511680.4.peg.1172) or 511680.4.peg.144 | -
GLYASP1c: Hydrolysis of Glycyl-L-aspartate | Glycyl-L-aspartate + H2O <=> L-aspartate(1-) + Glycine | cytosol | - | 511680.4.peg.1118 or (511680.4.peg.1171 and 511680.4.peg.1172) or 511680.4.peg.144 | -
GLYGLN1c: Hydrolysis of Glycyl-L-glutamine | Glycyl-L-glutamine + H2O <=> L-glutamine + Glycine | cytosol | - | 511680.4.peg.1118 or (511680.4.peg.1171 and 511680.4.peg.1172) or 511680.4.peg.144 | -
GLYGLU1c: Hydrolysis of Glycyl-L-glutamate | Glycyl-L-glutamate + H2O <=> L-glutamate(1-) + Glycine | cytosol | - | 511680.4.peg.1118 or (511680.4.peg.1171 and 511680.4.peg.1172) or 511680.4.peg.144 | -
GLYLEUHYDROc: Hydrolysis of Glycylleucine | Glycylleucine + H2O <=> Glycine + L-leucine | cytosol | 3.4.11.2 | 511680.4.peg.1118 or (511680.4.peg.1171 and 511680.4.peg.1172) or 511680.4.peg.144 | -
GLYPHEHYc: Hydrolysis of Glycylphenylalanine | Glycylphenylalanine + H2O <=> Glycine + L-phenylalanine | cytosol | 3.4.11.2, 3.4.13 | 511680.4.peg.1118 or (511680.4.peg.1171 and 511680.4.peg.1172) or 511680.4.peg.144 | -
GLYPROPRO1c: Hydrolysis of Prolylglycine | Glycylproline + H2O <=> Glycine + L-proline | cytosol | 3.4.13.18 | 511680.4.peg.1118 or (511680.4.peg.1171 and 511680.4.peg.1172) or 511680.4.peg.144 | -
GLYTYR1c: Hydrolysis of Glycyl-L-tyrosine | Glycyl-L-tyrosine + H2O <=> Glycine + L-tyrosine | cytosol | - | 511680.4.peg.1118 or (511680.4.peg.1171 and 511680.4.peg.1172) or 511680.4.peg.144 | -
AMPTASEGC: Gly-Cys aminopeptidase | Gly-Cys + H2O => L-cysteine + Glycine | cytosol | - | 511680.4.peg.1118 or (511680.4.peg.1171 and 511680.4.peg.1172) or 511680.4.peg.144 | -

Genes: 511680.4.peg.1118, 511680.4.peg.1171, 511680.4.peg.1172, 511680.4.peg.144